Organism: Pseudomonas aeruginosa
Category: Metabolite Pathway / Metabolic
Propagated by homology from SMP0001713

Summary:
Phospholipids are membrane components in E. coli. The major phospholipids of E. coli are phosphatidylethanolamine, phosphatidylglycerol, and cardiolipin. All phospholipids contain sn-glycerol-3-phosphate esterified with fatty acids at the sn-1 and sn-2 positions. The reaction starts from a glycerone phosphate (dihydroxyacetone phosphate) produced in glycolysis. The glycerone phosphate is transformed into an sn-glycerol 3-phosphate (glycerol 3 phosphate) by NADPH-driven glycerol-3-phosphate dehydrogenase. sn-Glycerol 3-phosphate is transformed to a 1-acyl-sn-glycerol 3-phosphate (lysophosphatidic acid). This can be achieved by an sn-glycerol-3-phosphate acyltransferase that interacts either with a long-chain acyl-CoA or with an acyl-[acp]. The 1-acyl-sn-glycerol 3-phosphate is transformed into a 1,2-diacyl-sn-glycerol 3-phosphate (phosphatidic acid) through a 1-acylglycerol-3-phosphate O-acyltransferase. This compound is then converted into a CPD-diacylglycerol through a CTP phosphatidate cytididyltransferase. CPD-diacylglycerol can be transformed either into an L-1-phosphatidylserine or an L-1-phosphatidylglycerol-phosphate through a phosphatidylserine synthase or a phosphatidylglycerophosphate synthase, respectively. The L-1-phosphatidylserine transforms into L-1-phosphatidylethanolamine through a phosphatidylserine decarboxylase. On the other hand, L-1-phosphatidylglycerol-phosphate gets transformed into an L-1-phosphatidyl-glycerol through a phosphatidylglycerophosphatase. These 2 products combine to produce a cardiolipin and an ethanolamine. The L-1 phosphatidyl-glycerol can also interact with cardiolipin synthase resulting in a glycerol and a cardiolipin.

Pathway: Phospholipid Biosynthesis CL(17:0cycw7/16:1(9Z)/17:0cycw7/18:1(9Z)) (SMP0652305)